455432.5 (emmamglass/ProbioticsAndWomensHealth): Nitrotoluene degradation
Organism: Nocardia terpenica
5 reactions and 7 genes.
The model file names no subsystems; reactions are grouped by the subsystem or pathway that their identifiers have in BiGG, VMH, KEGG or MetaCyc, so a group may be only a fragment of its pathway.
Gene identifiers with a prefix, such as care:LT85_0244, appear to be sequence matches in KEGG and can belong to other species.

reaction | equation | compartment | EC | gene rule | PMID
rxn07804_c: rxn07804 | Trinitrotoluene + 2 NADPH + 2 H+ <-> 4-Hydroxylamino-2,6-dinitrotoluene + H2O + 2 NADP | cytosol | 1.-.-.- | care:LT85_0244 or ntp:CRH09_20895 or pmeg:FNZ07_14645 or ntp:CRH09_29600 or ntp:CRH09_38875 | -
rxn07807_c: rxn07807 | 2 NADH + 2 H+ + Trinitrotoluene <-> H2O + 2 NAD + 4-Hydroxylamino-2,6-dinitrotoluene | cytosol | 1.-.-.- | care:LT85_0244 or ntp:CRH09_20895 or pmeg:FNZ07_14645 or ntp:CRH09_29600 or ntp:CRH09_38875 | -
rxn07832_c: rxn07832 | 2 NADH + 2 H+ + Trinitrotoluene <-> 2-Hydroxylamino-4,6-dinitrotoluene + H2O + 2 NAD | cytosol | 1.-.-.- | care:LT85_0244 or ntp:CRH09_20895 or pmeg:FNZ07_14645 or ntp:CRH09_29600 or ntp:CRH09_38875 | -
rxn07826_c: acetyl-CoA:2,4-diamino-6-nitrotoluene N-acetyltransferase | 2,4-Diamino-6-nitrotoluene + Acetyl-CoA -> 4-Acetamido-2-amino-6-nitrotoluene + CoA | cytosol | 2.3.1.5 | msp:Mspyr1_03210 | -
rxn16096_c: R09234 | 4-Methyl-5-nitrocatechol + NADPH + O2 <-> 2-Hydroxy-5-methyl-1,4-benzoquinone + H2O + NADP + Nitrite | cytosol | 1.13.12.- | ag:ABC00744 | -